Nucleotide interconversion in Pseudomonas aeruginosa PAK
Subsystem of AGORA2 Pseudomonas aeruginosa PAK, a genome-scale metabolic model of Pseudomonas aeruginosa PAK, version 2.01. It holds 77 reactions and 60 genes.
Reactions are grouped by the subsystem they have in other AGORA2 strains.

- AMP + ATP <-> 2 ADP in the cytoplasm. Adenylate Kinase (EC 2.7.4.3), encoded by 1009714.6.1529_17.peg. Rhea 12976; KEGG R00127; MetaNetX MNXR95450.
- AMP + GTP <-> ADP + GDP in the cytoplasm. Adentylate Kinase (GTP) (EC 2.7.4.10, 2.7.4.4), encoded by 1009714.6.1529_17.peg. MetaNetX MNXR95452.
- ATP -> 3,5-cyclic AMP(1-) + Diphosphate in the cytoplasm. Adenylate Cyclase (EC 4.6.1.1), encoded by WP_016254038.1 or WP_016253462.1 or Y880_RS24645 or Y880_RS24965 or WP_076938858.1 or Y880_RS14110 or Y880_RS16830 or WP_016254038.1 or WP_016253462.1 or Y880_RS24965 or Y880_RS24645 or Y880_RS14110 or WP_076938858.1 or Y880_RS16830. Rhea 15392; KEGG R00089; MetaNetX MNXR95444.
- 3,5-cyclic AMP(1-) + Water -> AMP + proton in the cytoplasm. 3, 5-Cyclic-Nucleotide Phosphodiesterase (EC 3.1.4.17, 3.1.4.53), encoded by Y880_RS23375. Rhea 25280; KEGG R00191; MetaNetX MNXR95886.
- ADPribose + Water -> AMP + 2 proton + alpha-D-Ribose 5-phosphate in the cytoplasm. ADPribose Diphosphatase (EC 3.6.1.13), encoded by Y880_RS23385 or Y880_RS11355. MetaNetX MNXR95480.
- L-aspartate + GTP + IMP -> N6-(1,2-Dicarboxyethyl)-AMP + GDP + 2 proton + hydrogenphosphate in the cytoplasm. Adenylosuccinate Synthase (EC 6.3.4.4), encoded by 1009714.6.5479.peg. Rhea 15756; KEGG R01135; MetaNetX MNXR95495.
- AMP + Water -> Adenine + alpha-D-Ribose 5-phosphate in the cytoplasm. AMP nucleosidase (EC 3.2.2.4), encoded by WP_003119204.1 or Y880_RS18100. MetaNetX MNXR68363.
- Adenosine + hydrogenphosphate <-> Adenine + alpha-D-Ribose 1-phosphate in the cytoplasm. Purine-Nucleoside Phosphorylase (Adenosine) (EC 2.4.2.1), encoded by Y880_RS28195. Rhea 27645; KEGG R01561; MetaNetX MNXR103343.
- hydrogenphosphate + xanthosine <-> alpha-D-Ribose 1-phosphate + Xanthine in the cytoplasm. Purine-Nucleoside Phosphorylase (Xanthosine) (EC 2.4.2.-, 2.4.2.1), encoded by Y880_RS28195. Rhea 27641; KEGG R02297; MetaNetX MNXR103349.
- P(1),P(4)-bis(5-adenosyl) tetraphosphate(4-) + Water -> 2 ADP + 2 proton in the cytoplasm. Ap4A hydrolase (EC 3.6.1.41), encoded by Y880_RS29660. MetaNetX MNXR734.
- Water + adenosine 3,5-bismonophosphate(4-) -> AMP + hydrogenphosphate in the cytoplasm. 3, 5-Bisphosphate Nucleotidase (EC 3.1.3.7, 3.1.3.97), encoded by Y880_RS24465. Rhea 10043; KEGG R00188; MetaNetX MNXR96321.
- 3,5-Cyclic nucleotide + Water <-> Nucleoside 5-phosphate in the cytoplasm. 3,5-Cyclic-nucleotide 5-nucleotidohydrolase, encoded by Y880_RS23375.
- ATP + CMP <-> ADP + CDP in the cytoplasm. Cytidylate Kinase (CMP) (EC 2.7.4.14, 2.7.4.25), encoded by WP_003091443.1 or Y880_RS13825. Rhea 11603; KEGG R00512; MetaNetX MNXR97047.
- AMP + CTP <-> ADP + CDP in the cytoplasm. adenylate kinase (CTP), encoded by 1009714.6.1529_17.peg.
- ATP + CDP <-> ADP + CTP in the cytoplasm. Nucleoside-Diphosphate Kinase (ATP:CDP) (EC 2.7.4.6), encoded by Y880_RS17240 or WP_003092811.1. Rhea 25240; KEGG R00570; MetaNetX MNXR101936.
- CTP + Water + proton -> Ammonium + UTP in the cytoplasm. dCTP deaminase (EC 3.5.4.13), encoded by Y880_RS15530 or WP_003092017.1. MetaNetX MNXR82167.
- ATP + Ammonium + UTP -> ADP + CTP + 2 proton + hydrogenphosphate in the cytoplasm. CTP Synthase (NH3) (EC 6.3.4.2), encoded by Y880_RS16340 or Y880_RS15740 or WP_003092065.1. Rhea 16600; KEGG R00571; MetaNetX MNXR96944.
- CTP + Reduced thioredoxin -> dCTP + Water + Oxidized thioredoxin in the cytoplasm. ribonucleoside-triphosphate reductase (CTP) (EC 1.17.4.2), encoded by Y880_RS06765. KEGG R02022; MetaNetX MNXR104076.
- AMP + dCTP <-> ADP + dCDP in the cytoplasm. adenylate kinase (dCTP), encoded by 1009714.6.1529_17.peg.
- ATP + dCMP <-> ADP + dCDP in the cytoplasm. Cytidylate Kinase (dCMP) (EC 2.7.4.13, 2.7.4.14, 2.7.4.25), encoded by Y880_RS13825 or WP_003091443.1. Rhea 25097; KEGG R01665; MetaNetX MNXR97053.
- ATP + dCDP <-> ADP + dCTP in the cytoplasm. Nucleoside-Diphosphate Kinase (ATP:dCDP) (EC 2.7.4.6), encoded by Y880_RS17240 or WP_003092811.1. Rhea 27681; KEGG R02326; MetaNetX MNXR101939.
- dCTP + Water + proton -> dUTP + Ammonium in the cytoplasm. dCTP deaminase (EC 3.5.4.13), encoded by WP_003092017.1 or Y880_RS15530. Rhea 22683; KEGG R02325; MetaNetX MNXR97201.
- AMP + dUTP <-> ADP + dUDP in the cytoplasm. adenylate kinase (dUTP), encoded by 1009714.6.1529_17.peg.
- ATP + dUDP <-> ADP + dUTP in the cytoplasm. Nucleoside-Diphosphate Kinase (ATP:dUDP) (EC 2.7.4.6), encoded by Y880_RS17240 or WP_003092811.1. Rhea 28585; KEGG R02331; MetaNetX MNXR101938.
- ATP + dUMP <-> ADP + dUDP in the cytoplasm. ATP:dUMP Phosphotransferase (EC 3.2.1.18), encoded by Y880_RS25300 or WP_003098317.1. MetaNetX MNXR70065.
- ATP + UDP <-> ADP + UTP in the cytoplasm. Nucleoside-Diphosphate Kinase (ATP:UDP) (EC 2.7.4.6), encoded by 1009714.6.1394_16.peg. Rhea 25101; KEGG R00156; MetaNetX MNXR101935.
- Reduced thioredoxin + UTP -> dUTP + Water + Oxidized thioredoxin in the cytoplasm. ribonucleoside-triphosphate reductase (UTP) (EC 1.17.4.2), encoded by Y880_RS06765. KEGG R02023; MetaNetX MNXR104079.
- AMP + UTP <-> ADP + UDP in the cytoplasm. Uridine triphosphate:AMP phosphotransferase (EC 2.7.4.10), encoded by 1009714.6.1529_17.peg. MetaNetX MNXR73615.
- CDP + Reduced thioredoxin -> dCDP + Water + Oxidized thioredoxin in the cytoplasm. Ribonucleoside-Diphosphate Reductase (CDP) (EC 1.17.4.1), encoded by Y880_RS02655 or Y880_RS02660. KEGG R02024; MetaNetX MNXR104064.
- ATP + dGMP <-> ADP + dGDP in the cytoplasm. Deoxyguanylate Kinase (dGMP:ATP) (EC 2.7.4.12, 2.7.4.13, 2.7.4.8), encoded by Y880_RS25300 or WP_003098317.1 or Y880_RS25300 or WP_003098317.1. Rhea 12700; KEGG R02090; MetaNetX MNXR97320.
- AMP + dGTP <-> ADP + dGDP in the cytoplasm. adenylate kinase (dGTP), encoded by 1009714.6.1529_17.peg.
- ATP + dGDP <-> ADP + dGTP in the cytoplasm. Nucleoside-Diphosphate Kinase (ATP:dGDP) (EC 2.7.4.6), encoded by Y880_RS17240 or WP_003092811.1. Rhea 27693; KEGG R01857; MetaNetX MNXR96118.
- dGTP + Water -> Deoxyguanosine + triphosphate(5-) in the cytoplasm. Nucleoside triphosphate tripolyhydrolase (EC 3.1.5.1), encoded by WP_003091265.1. MetaNetX MNXR69563.
- AMP + triphosphate(5-) <-> ADP + Diphosphate in the cytoplasm. adenylate kinase (Inorganic triphosphate) (EC 2.7.4.3), encoded by WP_003092485.1 or Y880_RS16585. MetaNetX MNXR480.
- ATP + Deoxyuridine -> ADP + dUMP + proton in the cytoplasm. Deoxyuridine Kinase (ATP:Deoxyuridine) (EC 2.7.1.145, 2.7.1.21), encoded by WP_003133289.1. Rhea 28209; KEGG R02099; MetaNetX MNXR97817.
- dUMP + 5,10-Methylenetetrahydrofolate -> 7,8-Dihydrofolate + dTMP in the cytoplasm. Thymidylate Synthase (EC 2.1.1.45), encoded by 1009714.6.562_20.peg. KEGG R02101; MetaNetX MNXR104889.
- ATP + dTMP -> ADP + dTDP in the cytoplasm. DTMP Kinase (EC 2.7.4.12, 2.7.4.13, 2.7.4.9), encoded by WP_003091125.1 or Y880_RS12800. Rhea 13520; KEGG R02094; MetaNetX MNXR97804.
- AMP + dTTP <-> ADP + dTDP in the cytoplasm. adenylate kinase (dTTP), encoded by 1009714.6.1529_17.peg.
- ATP + dTDP <-> ADP + dTTP in the cytoplasm. Nucleoside-Diphosphate Kinase (ATP:dTDP) (EC 2.7.4.6), encoded by Y880_RS17240 or WP_003092811.1. Rhea 27685; KEGG R02093; MetaNetX MNXR101937.
- Deoxyuridine + hydrogenphosphate <-> 2-Deoxy-D-ribose 1-phosphate + uracil in the cytoplasm. Deoxyuridine Phosphorylase (EC 2.4.2.1, 2.4.2.2, 2.4.2.3, 2.4.2.4), encoded by Y880_RS28195. Rhea 22827; KEGG R02484; MetaNetX MNXR97818.
- GTP + 3 Water <-> 2-Amino-5-formylamino-6-(5-phosphoribosylamino)pyrimidin-4(3H)-one + proton + 2 hydrogenphosphate in the cytoplasm. GTP 8,9-hydrolase (phosphate-forming), encoded by WP_016252841.1.
- Water + IMP + Nicotinamide adenine dinucleotide -> proton + Nicotinamide adenine dinucleotide - reduced + Xanthosine 5-phosphate in the cytoplasm. IMP Dehydrogenase (EC 1.1.1.205), encoded by 1009714.6.1434_19.peg. Rhea 11711; KEGG R01130; MetaNetX MNXR100830.
- ATP + L-glutamine + Water + Xanthosine 5-phosphate -> AMP + L-glutamate + GMP + 2 proton + Diphosphate in the cytoplasm. GMP Synthase (EC 6.3.5.2), encoded by 1009714.6.1433_17.peg. Rhea 11683; KEGG R01231; MetaNetX MNXR100384.
- ATP + GMP <-> ADP + GDP in the cytoplasm. Guanylate Kinase (GMP:ATP) (EC 2.7.4.8), encoded by WP_003098317.1 or Y880_RS25300 or WP_003098317.1 or Y880_RS25300. Rhea 20783; KEGG R00332; MetaNetX MNXR100144.
- dATP + GMP <-> dADP + GDP in the cytoplasm. guanylate kinase (GMPdATP) (EC 2.7.4.8), encoded by WP_003098317.1 or Y880_RS25300. MetaNetX MNXR69139.
- AMP + dATP <-> ADP + dADP in the cytoplasm. adenylate kinase (dATP), encoded by 1009714.6.1529_17.peg.
- ATP + dADP <-> ADP + dATP in the cytoplasm. Nucleoside-Diphosphate Kinase (ATP:dADP) (EC 2.7.4.6), encoded by Y880_RS17240 or WP_003092811.1. Rhea 27677; KEGG R01137; MetaNetX MNXR101940.
- ATP + dAMP(2-) <-> ADP + dADP in the cytoplasm. ATP:AMP Phosphotransferase Ec:2.7.4.11, encoded by Y880_RS16585 or WP_003092485.1. MetaNetX MNXR68634.
- GMP + Water -> Guanosine + hydrogenphosphate in the cytoplasm. 5-Nucleotidase (GMP) (EC 3.1.3.5), encoded by WP_003106611.1. Rhea 27717; KEGG R01227; MetaNetX MNXR100381.
- Guanosine + Water -> Guanine + D-ribose in the cytoplasm. Guanosine ribohydrolase (EC 3.2.2.1), encoded by Y880_RS27335. MetaNetX MNXR69180.
- Guanosine + Water + proton <-> Ammonium + xanthosine in the cytoplasm. Guanosine Aminohydrolase (EC 3.5.4.15), encoded by Y880_RS23890 or WP_003095888.1. KEGG R02145; MetaNetX MNXR105466.
- Water + xanthosine -> D-ribose + Xanthine in the cytoplasm. Xanthosine hydrolase (EC 3.2.2.8), encoded by Y880_RS27335. MetaNetX MNXR70077.
- Water + Xanthosine 5-phosphate -> hydrogenphosphate + xanthosine in the cytoplasm. 5-Nucleotidase (XMP) (EC 3.1.3.5), encoded by WP_003106611.1. Rhea 28533; KEGG R02719; MetaNetX MNXR102029.
- Water + Inosine -> Hypoxanthine + D-ribose in the cytoplasm. Inosine hydrolase (EC 3.2.2.8), encoded by Y880_RS27335. MetaNetX MNXR69281.
- Water + Hypoxanthine + Nicotinamide adenine dinucleotide -> proton + Nicotinamide adenine dinucleotide - reduced + Xanthine in the cytoplasm. hypoxanthine dehydrogenase (EC 1.17.1.4), encoded by Y880_RS06825 or Y880_RS04590 or Y880_RS04595 or Y880_RS04595. Rhea 24673; KEGG R01768; MetaNetX MNXR100747.
- ATP + GDP <-> ADP + GTP in the cytoplasm. Nucleoside-Diphosphate Kinase (ATP:GDP) (EC 2.7.4.6), encoded by Y880_RS17240 or WP_003092811.1. Rhea 27689; KEGG R00330; MetaNetX MNXR96119.
- ATP + dIDP <-> ADP + dITP(4-) in the cytoplasm. Nucleoside-Diphosphate Kinase (ATP:DIDP) (EC 2.7.4.6), encoded by WP_003092811.1. Rhea 30942; KEGG R03530; MetaNetX MNXR101934.
- ATP + Nucleoside phosphate <-> ADP + Nucleoside diphosphate in the cytoplasm. ATP:nucleoside-phosphate phosphotransferase, encoded by Y880_RS25300 or WP_003098317.1.
- dAMP(2-) + Water -> 2-deoxyadenosine + hydrogenphosphate in the cytoplasm. 5-Nucleotidase (dAMP) (EC 3.1.3.5, 3.1.3.89), encoded by WP_003106611.1. Rhea 29374; KEGG R02088; MetaNetX MNXR102036.
- 2-deoxyadenosine + Water + proton -> Deoxyinosine + Ammonium in the cytoplasm. Deoxyadenosine Deaminase (EC 3.5.4.4), encoded by Y880_RS27360 or WP_003112641.1. Rhea 28193; KEGG R02556; MetaNetX MNXR97076.
- AMP + Water -> Adenosine + hydrogenphosphate in the cytoplasm. 5-Nucleotidase (AMP) (EC 3.1.3.5), encoded by WP_003106611.1. Rhea 29378; KEGG R00183; MetaNetX MNXR102037.
- Adenosine + ATP -> ADP + AMP + proton in the cytoplasm. Adenosine Kinase (EC 2.7.1.20, 2.7.1.74), encoded by Y880_RS20960 or WP_003112838.1. Rhea 20827; KEGG R00185; MetaNetX MNXR95456.
- dGMP + Water -> Deoxyguanosine + hydrogenphosphate in the cytoplasm. 5-Nucleotidase (dGMP) (EC 3.1.3.5, 3.1.3.89), encoded by WP_003106611.1. Rhea 29382; KEGG R01968; MetaNetX MNXR102038.
- 3,5-cyclic GMP(1-) + Water -> GMP + proton in the cytoplasm. 3, 5-Cyclic-Nucleotide Phosphodiesterase (EC 3.1.4.17, 3.1.4.35), encoded by Y880_RS23375. Rhea 16960; KEGG R01234; MetaNetX MNXR100078.
- Water + Guanosine 3,5-bis(diphosphate) -> GDP + Diphosphate in the cytoplasm. guanosine-3,5-bis(diphosphate) 3-diphosphatase (EC 3.1.7.2), encoded by WP_003096603.1 or Y880_RS25310 or Y880_RS01465. MetaNetX MNXR69771.
- ATP + Pseudouridine <-> ADP + proton + Pseudouridine 5-phosphate in the cytoplasm. ATP:pseudouridine 5-phosphotransferase, encoded by Y880_RS06435.
- ADP + Reduced thioredoxin -> dADP + Water + Oxidized thioredoxin in the cytoplasm. Ribonucleoside-Diphosphate Reductase (ADP) (EC 1.17.4.1), encoded by Y880_RS02655 or Y880_RS02660. KEGG R02017; MetaNetX MNXR104060.
- GDP + Reduced thioredoxin -> dGDP + Water + Oxidized thioredoxin in the cytoplasm. Ribonucleoside-Diphosphate Reductase (GDP) (EC 1.17.4.1), encoded by Y880_RS02655 or Y880_RS02660. KEGG R02019; MetaNetX MNXR104062.
- Reduced thioredoxin + UDP -> dUDP + Water + Oxidized thioredoxin in the cytoplasm. Ribonucleoside-Diphosphate Reductase (UDP) (EC 1.17.4.1), encoded by Y880_RS02655 or Y880_RS02660. KEGG R02018; MetaNetX MNXR104066.
- ATP + Reduced thioredoxin -> dATP + Water + Oxidized thioredoxin in the cytoplasm. ribonucleoside-triphosphate reductase (ATP) (EC 1.17.4.2), encoded by Y880_RS06765. KEGG R02014; MetaNetX MNXR104070.
- GTP + Reduced thioredoxin -> dGTP + Water + Oxidized thioredoxin in the cytoplasm. ribonucleoside-triphosphate reductase (GTP) (EC 1.17.4.2), encoded by Y880_RS06765. KEGG R02020; MetaNetX MNXR104073.
- ATP + proton + sulfate -> 5-adenylyl sulfate(2-) + Diphosphate in the cytoplasm. Sulfate Adenylyltransferase (EC 2.7.7.4), encoded by 1009714.6.4945_9.peg or 1009714.6.4946_10.peg. KEGG R00529; MetaNetX MNXR104240.
- 5-adenylyl sulfate(2-) + ATP -> ADP + proton + Phosphoadenosine phosphosulfate in the cytoplasm. Adenylyl-Sulfate Kinase (EC 2.7.1.25), encoded by 1009714.6.4015.peg or 1009714.6.4945_9.peg. Rhea 24155; KEGG R00509; MetaNetX MNXR95159.
- ATP + Thymidine -> ADP + dTMP + proton in the cytoplasm. Thymidine Kinase (ATP:Thymidine) (EC 2.7.1.145, 2.7.1.21), encoded by WP_003133289.1. KEGG R01567; MetaNetX MNXR104885.
- ATP + UMP <-> ADP + UDP in the cytoplasm. UMP Kinase (EC 2.7.4.14, 2.7.4.22, 2.7.4.4), encoded by WP_003092485.1 or Y880_RS16585 or Y880_RS25300 or WP_003098317.1. KEGG R00158; MetaNetX MNXR105118.
- Cytidine + ITP(3-) -> CMP + proton + IDP(3-) in the cytoplasm. ITPcytidine 5-phosphotransferase (EC 2.7.4.14), encoded by WP_003091443.1 or Y880_RS13825. MetaNetX MNXR73711.
- ATP + IDP(3-) <-> ADP + ITP(3-) in the cytoplasm. Nucleoside-Diphosphate Kinase (ATP:IDP) (EC 2.7.4.6), encoded by Y880_RS17240 or WP_003092811.1. Rhea 30350; KEGG R00722; MetaNetX MNXR101941.